One subsystem of OptFlux repository model iTH366, a genome-scale metabolic model of an organism that the file does not name: 10 reactions and 11 genes.

- H2O_H2O + S 3 Hydroxyisobutyryl CoA → 3-Hydroxy-2-methylpropanoate_C4H7O3 + CoA + 2 H_H in the cytosol. 3-hydroxyisobutyryl-CoA_hydrolase (EC 3.1.2.4), encoded by PFL1940w.
- 2 Oxoglutarate + L Isoleucine ⇌ S 3 Methyl 2 oxopentanoate + L Glutamate in the cytosol. branched-chain-amino-acid_transaminase (EC 2.6.1.42), encoded by PF14_0557.
- 2 Oxoglutarate + L Leucine ⇌ 4 Methyl 2 oxopentanoate + L Glutamate in the cytosol. branched-chain-amino-acid_transaminase (EC 2.6.1.42), encoded by PF14_0557.
- 2 Oxoglutarate + L Valine ⇌ 3 Methyl 2 oxobutanoate + L Glutamate in the cytosol. branched-chain-amino-acid_transaminase (EC 2.6.1.42), encoded by PF14_0557.
- ATP_C10H12N5O13P3 + L Isoleucine + tRNA Ile R → AMP_C10H12N5O7P + L Isoleucyl tRNA Ile + Diphosphate_HO7P2 in the cytosol. Isoleucine-tRNA_ligase (EC 6.1.1.5), encoded by PF13_0179.
- ATP_C10H12N5O13P3 + L Leucine + tRNA Leu R → AMP_C10H12N5O7P + L Leucyl tRNA Leu + Diphosphate_HO7P2 in the cytosol. Leucine-tRNA_ligase (EC 6.1.1.4), encoded by (PF08_0011) or (PFF1095w).
- 4 Methyl 2 oxopentanoate + CoA + NAD+ ⇌ CO2_CO2 + sovaleryl-CoA_C26H40N7O17P3S + Nicotinamide adenine dinucleotide reduced in the mitochondria. OIVD1_mt (EC 1.2.4.4, 2.3.1.168, 1.8.1.4, 1.2.1.25), encoded by (PFE0225w) and (PFC0170c) and ((PF08_0066) or (PFL1550w)).
- 3 Methyl 2 oxobutanoate + CoA + NAD+ → CO2_CO2 + sobutyryl-CoA_C25H38N7O17P3S + Nicotinamide adenine dinucleotide reduced in the mitochondria. OIVD2_mt (EC 1.2.4.4, 2.3.1.168, 1.8.1.4, 1.2.1.25), encoded by (PFE0225w) and (PFC0170c) and ((PF08_0066) or (PFL1550w)).
- S 3 Methyl 2 oxopentanoate + CoA + NAD+ → 2-Methylbutanoyl-CoA_C26H40N7O17P3S + CO2_CO2 + Nicotinamide adenine dinucleotide reduced in the mitochondria. OIVD3_mt (EC 1.2.4.4, 2.3.1.168, 1.8.1.4, 1.2.1.25), encoded by (PFE0225w) and (PFC0170c) and ((PF08_0066) or (PFL1550w)).
- ATP_C10H12N5O13P3 + tRNA Val R + L Valine → AMP_C10H12N5O7P + Diphosphate_HO7P2 + L Valyl tRNA Val in the cytosol. Valine-tRNA_ligase (EC 6.1.1.9), encoded by (PF14_0589) or (PFC0470w).

Subsystem: AminoAcids LeuIleValMetabolism